# Cardiolipin Biosynthesis CL(14:0/18:1(9Z)/18:1(9Z)/18:1(9Z)) (SMP0275312)

Organism: Mus musculus
Category: Metabolite Pathway / Metabolic

## Summary
Cardiolipin (CL) is an important component of the inner mitochondrial membrane where it constitutes about 20% of the total lipid composition. It is essential for the optimal function of numerous enzymes that are involved in mitochondrial energy metabolism (Wikipedia). Cardiolipin biosynthesis occurs mainly in the mitochondria, but there also exists an alternative synthesis route for CDP-diacylglycerol that takes place in the endoplasmic reticulum. This second route may supplement this pathway. All membrane-localized enzymes are coloured dark green in the image. First, dihydroxyacetone phosphate (or glycerone phosphate) from glycolysis is used by the cytosolic enzyme glycerol-3-phosphate dehydrogenase [NAD(+)] to synthesize sn-glycerol 3-phosphate. Second, the mitochondrial outer membrane enzyme glycerol-3-phosphate acyltransferase esterifies an acyl-group to the sn-1 position of sn-glycerol 3-phosphate to form 1-acyl-sn-glycerol 3-phosphate (lysophosphatidic acid or LPA). Third, the enzyme 1-acyl-sn-glycerol-3-phosphate acyltransferase converts LPA into phosphatidic acid (PA or 1,2-diacyl-sn-glycerol 3-phosphate) by esterifying an acyl-group to the sn-2 position of the glycerol backbone. PA is then transferred to the inner mitochondrial membrane to continue cardiolipin synthesis. Fourth, magnesium-dependent phosphatidate cytidylyltransferase catalyzes the conversion of PA into CDP-diacylglycerol. Fifth, CDP-diacylglycerol--glycerol-3-phosphate 3-phosphatidyltransferase synthesizes phosphatidylglycerophosphate (PGP). Sixth, phosphatidylglycerophosphatase and protein-tyrosine phosphatase dephosphorylates PGP to form phosphatidylglycerol (PG). Last, cardiolipin synthase catalyzes the synthesis of cardiolipin by transferring a phosphatidyl group from a second CDP-diacylglycerol to PG. It requires a divalent metal cation cofactor.

## References
PMID 3027100, PMID 3755721, PMID 3015943, PMID 1721057, PMID 16682971, PMID 16141072